One subsystem of IAI1 (AuReMe/MeneVal), a genome-scale metabolic model of an organism or community that the file does not name: 3 reactions and 3 genes.

- formaldehyde + glutathione → S-(hydroxymethyl)glutathione in the cytosol. S-(hydroxymethyl)glutathione synthase, no gene assigned.
- S-(hydroxymethyl)glutathione + NAD(P)+ → S-formylglutathione + NAD(P)H + H+ in the cytosol. alcohol dehydrogenase class III/glutathione-dependent formaldehyde dehydrogenase, encoded by ECIAI1_0357.
- S-formylglutathione + H2O → H+ + formate + glutathione in the cytosol. S-formylglutathione hydrolase, encoded by (ECIAI1_0356) or (ECIAI1_2233).

Genes: ECIAI1_0357, ECIAI1_0356, ECIAI1_2233

Subsystem: formaldehyde oxidation II (glutathione-dependent)